A KEGG organism pathway
Organism: Staphylococcus epidermidis PM221 (Prokaryotes > Bacteria > Bacilli > Staphylococcus)
The steps and any description are KEGG's general ones. This genome's genes are matched to them by orthology.

[Reactions]
L-Tyrosine => L-Tyrosyl-tRNA(Tyr). ATP + L-Tyrosine + tRNA(Tyr) <=> AMP + Diphosphate + L-Tyrosyl-tRNA(Tyr) (R02918, EC 6.1.1.1). Catalysed by tyrosyl-tRNA synthetase: SEB_01429.
L-Alanine => L-Alanyl-tRNA. ATP + L-Alanine + tRNA(Ala) <=> AMP + Diphosphate + L-Alanyl-tRNA (R03038, EC 6.1.1.7). Catalysed by alanyl-tRNA synthetase: SEB_01323.
L-Arginine => L-Arginyl-tRNA(Arg). ATP + L-Arginine + tRNA(Arg) <=> AMP + Diphosphate + L-Arginyl-tRNA(Arg) (R03646, EC 6.1.1.19). Catalysed by arginyl-tRNA synthetase: SEB_00301.
L-Asparagine => L-Asparaginyl-tRNA(Asn). ATP + L-Asparagine + tRNA(Asn) <=> AMP + Diphosphate + L-Asparaginyl-tRNA(Asn) (R03648, EC 6.1.1.22). Catalysed by asparaginyl-tRNA synthetase: SEB_01167.
L-Asparaginyl-tRNA(Asn) => L-Aspartyl-tRNA(Asn). L-Asparaginyl-tRNA(Asn) + L-Glutamate + Orthophosphate + ADP <=> L-Aspartyl-tRNA(Asn) + L-Glutamine + ATP + H2O (R04212, EC 6.3.5.6). Catalysed by aspartyl-tRNA(Asn)/glutamyl-tRNA(Gln) amidotransferase subunit A: SEB_01571; aspartyl-tRNA(Asn)/glutamyl-tRNA(Gln) amidotransferase subunit B: SEB_01570; aspartyl-tRNA(Asn)/glutamyl-tRNA(Gln) amidotransferase subunit C: SEB_01572.
L-Cysteine => L-Cysteinyl-tRNA(Cys). ATP + L-Cysteine + tRNA(Cys) <=> AMP + Diphosphate + L-Cysteinyl-tRNA(Cys) (R03650, EC 6.1.1.16). Catalysed by cysteinyl-tRNA synthetase: SEB_00215.
L-Glutamate => L-Glutamyl-tRNA(Gln). ATP + L-Glutamate + tRNA(Gln) <=> AMP + Diphosphate + L-Glutamyl-tRNA(Gln) (R03651, EC 6.1.1.24). Catalysed by nondiscriminating glutamyl-tRNA synthetase: SEB_00213.
Glutaminyl-tRNA => L-Glutamyl-tRNA(Gln). Glutaminyl-tRNA + L-Glutamate + Orthophosphate + ADP <=> L-Glutamyl-tRNA(Gln) + L-Glutamine + ATP + H2O (R03905, EC 6.3.5.7). Catalysed by aspartyl-tRNA(Asn)/glutamyl-tRNA(Gln) amidotransferase subunit A: SEB_01571; aspartyl-tRNA(Asn)/glutamyl-tRNA(Gln) amidotransferase subunit B: SEB_01570; aspartyl-tRNA(Asn)/glutamyl-tRNA(Gln) amidotransferase subunit C: SEB_01572.
Glycine => Glycyl-tRNA(Gly). ATP + Glycine + tRNA(Gly) <=> AMP + Diphosphate + Glycyl-tRNA(Gly) (R03654, EC 6.1.1.14). Catalysed by glycyl-tRNA synthetase: SEB_01272.
L-Histidine => L-Histidyl-tRNA(His). ATP + L-Histidine + tRNA(His) <=> AMP + Diphosphate + L-Histidyl-tRNA(His) (R03655, EC 6.1.1.21). Catalysed by histidyl-tRNA synthetase: SEB_01334.
L-Isoleucine => L-Isoleucyl-tRNA(Ile). ATP + L-Isoleucine + tRNA(Ile) <=> AMP + Diphosphate + L-Isoleucyl-tRNA(Ile) (R03656, EC 6.1.1.5). Catalysed by isoleucyl-tRNA synthetase: SEB_00847.
L-Leucine => L-Leucyl-tRNA. ATP + L-Leucine + tRNA(Leu) <=> AMP + Diphosphate + L-Leucyl-tRNA (R03657, EC 6.1.1.4). Catalysed by leucyl-tRNA synthetase: SEB_01454.
L-Lysine => L-Lysyl-tRNA. ATP + L-Lysine + tRNA(Lys) <=> AMP + Diphosphate + L-Lysyl-tRNA (R03658, EC 6.1.1.6). Catalysed by lysyl-tRNA synthetase, class II: SEB_02261.
L-Methionine => L-Methionyl-tRNA. ATP + L-Methionine + tRNA(Met) <=> AMP + Diphosphate + L-Methionyl-tRNA (R03659, EC 6.1.1.10). Catalysed by methionyl-tRNA synthetase: SEB_02288.
L-Methionyl-tRNA + 10-Formyltetrahydrofolate <=> Tetrahydrofolate + N-Formylmethionyl-tRNA (R03940, EC 2.1.2.9). Catalysed by methionyl-tRNA formyltransferase: SEB_00871.
L-Phenylalanine => L-Phenylalanyl-tRNA(Phe). ATP + L-Phenylalanine + tRNA(Phe) <=> AMP + Diphosphate + L-Phenylalanyl-tRNA(Phe) (R03660, EC 6.1.1.20). Catalysed by phenylalanyl-tRNA synthetase alpha chain: SEB_00809; phenylalanyl-tRNA synthetase beta chain: SEB_00810.
L-Proline => L-Prolyl-tRNA(Pro). ATP + L-Proline + tRNA(Pro) <=> AMP + Diphosphate + L-Prolyl-tRNA(Pro) (R03661, EC 6.1.1.15). Catalysed by prolyl-tRNA synthetase: SEB_00919.
L-Serine => L-Seryl-tRNA(Ser). ATP + L-Serine + tRNA(Ser) <=> AMP + Diphosphate + L-Seryl-tRNA(Ser) (R03662, EC 6.1.1.11). Catalysed by seryl-tRNA synthetase: SEB_00008.
L-Threonine => L-Threonyl-tRNA(Thr). ATP + L-Threonine + tRNA(Thr) <=> AMP + Diphosphate + L-Threonyl-tRNA(Thr) (R03663, EC 6.1.1.3). Catalysed by threonyl-tRNA synthetase: SEB_01381.
L-Tryptophan => L-Tryptophanyl-tRNA(Trp). ATP + L-Tryptophan + tRNA(Trp) <=> AMP + Diphosphate + L-Tryptophanyl-tRNA(Trp) (R03664, EC 6.1.1.2). Catalysed by tryptophanyl-tRNA synthetase: SEB_00665, SEB_p102471.
L-Valine => L-Valyl-tRNA(Val). ATP + L-Valine + tRNA(Val) <=> AMP + Diphosphate + L-Valyl-tRNA(Val) (R03665, EC 6.1.1.9). Catalysed by valyl-tRNA synthetase: SEB_01362.
L-Aspartate => L-Aspartyl-tRNA(Asp). tRNA(Asp) + L-Aspartate + ATP <=> L-Aspartyl-tRNA(Asp) + Diphosphate + AMP (R05577, EC 6.1.1.12). Catalysed by aspartyl-tRNA synthetase: SEB_01333.
L-Glutamate => L-Glutamyl-tRNA(Glu). tRNA(Glu) + L-Glutamate + ATP <=> L-Glutamyl-tRNA(Glu) + Diphosphate + AMP (R05578, EC 6.1.1.24). Catalysed by nondiscriminating glutamyl-tRNA synthetase: SEB_00213.
L-Serine => L-Seryl-tRNA(Sec). ATP + L-Serine + tRNA(Sec) <=> AMP + Diphosphate + L-Seryl-tRNA(Sec) (R08218, EC 6.1.1.11). Catalysed by seryl-tRNA synthetase: SEB_00008.

[Other genes on the map]
SEB_r0017: tRNA Cys [K14222]
SEB_r0012: tRNA-Phe [K14231]
SEB_r0031: tRNA Pro [K14232]
SEB_r0020: tRNA Trp [K14235]

The pathway described above: Aminoacyl-tRNA biosynthesis - Staphylococcus epidermidis PM221
KEGG pathway sepp00970
Class: Genetic Information Processing > Translation
